Pathway: Biosynthesis of secondary metabolites - Drechmeria coniospora (part 3 of 3)
KEGG pathway dcon01110
Organism: Drechmeria coniospora (Eukaryotes > Fungi > Ascomycetes > Sordariomycetes)
The steps and any description are KEGG's general ones. This genome's genes are matched to them by orthology.

Further reactions
- S-Adenosylmethioninamine + Putrescine <=> Spermidine. S-Adenosylmethioninamine + Putrescine <=> 5'-Methylthioadenosine + Spermidine (R01920, EC 2.5.1.16). Catalysed by spermidine synthase: DCS_05393 (63718036).
- sn-Glycerol 3-phosphate <=> Glycerone phosphate. sn-Glycerol 3-phosphate + NAD+ <=> Glycerone phosphate + NADH + H+ (R00842, EC 1.1.1.8). Catalysed by glycerol-3-phosphate dehydrogenase (NAD+): DCS_00175 (63712818).
- sn-Glycerol 3-phosphate <=> Glycerone phosphate. sn-Glycerol 3-phosphate + FAD <=> Glycerone phosphate + FADH2 (R00848, EC 1.1.5.3). Catalysed by glycerol-3-phosphate dehydrogenase: DCS_01689 (63714332), DCS_06165 (63718808).
- sn-Glycerol 3-phosphate <=> 1-Acyl-sn-glycerol 3-phosphate. sn-Glycerol 3-phosphate + Acyl-CoA <=> 1-Acyl-sn-glycerol 3-phosphate + CoA (R00851, EC 2.3.1.15). Catalysed by glycerol-3-phosphate O-acyltransferase / dihydroxyacetone phosphate acyltransferase: DCS_06954 (63719597).
- D-Ribulose 5-phosphate <=> D-Xylulose 5-phosphate (R01529, EC 5.1.3.1). Catalysed by ribulose-phosphate 3-epimerase: DCS_05597 (63718240).
- 4-Hydroxy-3-polyprenylbenzoate <=> 3,4-Dihydroxy-5-polyprenylbenzoate. 4-Hydroxy-3-polyprenylbenzoate + 2 Reduced [2Fe-2S] ferredoxin + Oxygen + 2 H+ <=> 3,4-Dihydroxy-5-polyprenylbenzoate + 2 Oxidized [2Fe-2S] ferredoxin + H2O (R08770, EC 1.14.15.45). Catalysed by 4-hydroxy-3-polyprenylbenzoate 5-hydroxylase / 2-methoxy-6-polyprenylphenol 4-hydroxylase: DCS_03876 (63716519).
- 3,4-Dihydroxy-5-polyprenylbenzoate <=> 3-Methoxy-4-hydroxy-5-polyprenylbenzoate. 3,4-Dihydroxy-5-polyprenylbenzoate + S-Adenosyl-L-methionine <=> 3-Methoxy-4-hydroxy-5-polyprenylbenzoate + S-Adenosyl-L-homocysteine (R08771, EC 2.1.1.114). Catalysed by polyprenyldihydroxybenzoate methyltransferase / 3-demethylubiquinol 3-O-methyltransferase: DCS_07092 (63719735).
- 3-Methoxy-4-hydroxy-5-polyprenylbenzoate <=> 2-Polyprenyl-6-methoxyphenol. 3-Methoxy-4-hydroxy-5-polyprenylbenzoate <=> 2-Polyprenyl-6-methoxyphenol + CO2 (R08772, EC 4.1.1.130). Catalysed by 4-hydroxy-3-methoxy-5-polyprenylbenzoate decarboxylase: DCS_00961 (63713604).
- 2-Polyprenyl-6-methoxyphenol <=> 2-Polyprenyl-6-methoxy-1,4-benzoquinone. 2-Polyprenyl-6-methoxyphenol + Oxygen <=> 2-Polyprenyl-6-methoxy-1,4-benzoquinone + H2O (R08773, EC 1.14.13.-). Catalysed by 4-hydroxy-3-polyprenylbenzoate 5-hydroxylase / 2-methoxy-6-polyprenylphenol 4-hydroxylase: DCS_03876.
- 2-Polyprenyl-6-methoxy-1,4-benzoquinone <=> 2-Polyprenyl-3-methyl-6-methoxy-1,4-benzoquinone. 2-Polyprenyl-6-methoxy-1,4-benzoquinone + S-Adenosyl-L-methionine <=> 2-Polyprenyl-3-methyl-6-methoxy-1,4-benzoquinone + S-Adenosyl-L-homocysteine (R08774). Catalysed by 2-methoxy-6-polyprenyl-1,4-benzoquinol methylase: DCS_02176.
- 2-Polyprenyl-3-methyl-5-hydroxy-6-methoxy-1,4-benzoquinone <=> Ubiquinone. 2-Polyprenyl-3-methyl-5-hydroxy-6-methoxy-1,4-benzoquinone + S-Adenosyl-L-methionine <=> Ubiquinone + S-Adenosyl-L-homocysteine (R08781, EC 2.1.1.64). Catalysed by polyprenyldihydroxybenzoate methyltransferase / 3-demethylubiquinol 3-O-methyltransferase: DCS_07092.
- 2-Polyprenyl-3-methyl-6-methoxy-1,4-benzoquinone <=> 2-Polyprenyl-3-methyl-5-hydroxy-6-methoxy-1,4-benzoquinone. 2-Polyprenyl-3-methyl-6-methoxy-1,4-benzoquinone + NADH + Oxygen <=> 2-Polyprenyl-3-methyl-5-hydroxy-6-methoxy-1,4-benzoquinone + NAD+ + H2O (R13408, EC 1.14.13.253). Catalysed by 3-demethoxyubiquinone 3-hydroxylase (NADH): DCS_05364 (63718007).
- D-Fructose 6-phosphate <=> D-Fructose 1,6-bisphosphate. ATP + D-Fructose 6-phosphate <=> ADP + D-Fructose 1,6-bisphosphate (R00756, EC 2.7.1.11). Catalysed by 6-phosphofructokinase 1: DCS_04957 (63717600).
- D-Fructose 1,6-bisphosphate <=> Glycerone phosphate + D-Glyceraldehyde 3-phosphate (R01068, EC 4.1.2.13). Catalysed by fructose-bisphosphate aldolase, class II: DCS_06473 (63719116).
- D-Glyceraldehyde 3-phosphate <=> Glycerone phosphate (R01015, EC 5.3.1.1). Catalysed by triosephosphate isomerase (TIM): DCS_01277 (63713920).
- D-Glyceraldehyde 3-phosphate <=> 3-Phospho-D-glyceroyl phosphate. D-Glyceraldehyde 3-phosphate + Orthophosphate + NAD+ <=> 3-Phospho-D-glyceroyl phosphate + NADH + H+ (R01061, EC 1.2.1.12). Catalysed by glyceraldehyde 3-phosphate dehydrogenase (phosphorylating): DCS_07722 (63720365).
- D-Glyceraldehyde 3-phosphate + D-Fructose 6-phosphate <=> D-Erythrose 4-phosphate + D-Xylulose 5-phosphate. D-Fructose 6-phosphate + D-Glyceraldehyde 3-phosphate <=> D-Erythrose 4-phosphate + D-Xylulose 5-phosphate (R01067, EC 2.2.1.1). Catalysed by transketolase: DCS_05372 (63718015).
- D-Glyceraldehyde 3-phosphate + Sedoheptulose 7-phosphate <=> D-Xylulose 5-phosphate + D-Ribose 5-phosphate. Sedoheptulose 7-phosphate + D-Glyceraldehyde 3-phosphate <=> D-Ribose 5-phosphate + D-Xylulose 5-phosphate (R01641, EC 2.2.1.1). Catalysed by transketolase: DCS_05372.
- D-Ribose 5-phosphate <=> 5-Phospho-alpha-D-ribose 1-diphosphate. ATP + D-Ribose 5-phosphate <=> AMP + 5-Phospho-alpha-D-ribose 1-diphosphate (R01049, EC 2.7.6.1). Catalysed by ribose-phosphate pyrophosphokinase: DCS_06490 (63719133), DCS_07066 (63719709), DCS_07326 (63719969).
- D-Ribose 5-phosphate <=> D-Ribulose 5-phosphate (R01056, EC 5.3.1.6). Catalysed by ribose 5-phosphate isomerase A: DCS_07835 (63720478).
- D-Glyceraldehyde 3-phosphate + Sedoheptulose 7-phosphate <=> D-Erythrose 4-phosphate + D-Fructose 6-phosphate. Sedoheptulose 7-phosphate + D-Glyceraldehyde 3-phosphate <=> D-Erythrose 4-phosphate + D-Fructose 6-phosphate (R08575, EC 2.2.1.2). Catalysed by transaldolase: DCS_04888 (63717531).
- D-Fructose 6-phosphate <=> D-Fructose 1,6-bisphosphate. D-Fructose 1,6-bisphosphate + H2O <=> D-Fructose 6-phosphate + Orthophosphate (R00762, EC 3.1.3.11). Catalysed by fructose-1,6-bisphosphatase I: DCS_07085 (63719728).
- L-2-Aminoadipate <=> 2-Oxoadipate. L-2-Aminoadipate + 2-Oxoglutarate <=> 2-Oxoadipate + L-Glutamate (R01939, EC 2.6.1.39). Catalysed by aromatic amino acid aminotransferase I / 2-aminoadipate transaminase: DCS_07965.
- 2-Oxoadipate <=> Glutaryl-CoA. 2-Oxoadipate + CoA + NAD+ <=> Glutaryl-CoA + CO2 + NADH + H+ (R01933, EC 1.2.1.-). Catalysed by dihydrolipoyl dehydrogenase: DCS_01842; 2-oxoglutarate dehydrogenase E2 component (dihydrolipoamide succinyltransferase): DCS_03713.
- Glutaryl-CoA <=> Crotonoyl-CoA. Glutaryl-CoA + Electron-transferring flavoprotein <=> Crotonoyl-CoA + Reduced electron-transferring flavoprotein + CO2 (R02488, EC 1.3.8.6). Catalysed by glutaryl-CoA dehydrogenase: DCS_06687 (63719330).
- L-2-Aminoadipate <=> L-2-Aminoadipate adenylate. L-2-Aminoadipate + ATP <=> L-2-Aminoadipate adenylate + Diphosphate (R03098, EC 1.2.1.95). Catalysed by L-2-aminoadipate reductase: DCS_06000 (63718643).
- L-2-Aminoadipate adenylate <=> alpha-Aminoadipoyl-S-acyl enzyme. L-2-Aminoadipate adenylate + Holo-Lys2 <=> alpha-Aminoadipoyl-S-acyl enzyme + AMP (R04863, EC 1.2.1.95). Catalysed by L-2-aminoadipate reductase: DCS_06000.
- alpha-Aminoadipoyl-S-acyl enzyme <=> L-2-Aminoadipate 6-semialdehyde. alpha-Aminoadipoyl-S-acyl enzyme + NADPH + H+ <=> L-2-Aminoadipate 6-semialdehyde + Holo-Lys2 + NADP+ (R04390, EC 1.2.1.95). Catalysed by L-2-aminoadipate reductase: DCS_06000.
- N6-(L-1,3-Dicarboxypropyl)-L-lysine <=> L-Lysine. N6-(L-1,3-Dicarboxypropyl)-L-lysine + NAD+ + H2O <=> L-Lysine + 2-Oxoglutarate + NADH + H+ (R00715, EC 1.5.1.7). Catalysed by saccharopine dehydrogenase (NAD+, L-lysine forming): DCS_00256 (63712899).
- L-2-Aminoadipate 6-semialdehyde <=> N6-(L-1,3-Dicarboxypropyl)-L-lysine. N6-(L-1,3-Dicarboxypropyl)-L-lysine + NADP+ + H2O <=> L-Glutamate + L-2-Aminoadipate 6-semialdehyde + NADPH + H+ (R02315, EC 1.5.1.10). Catalysed by saccharopine dehydrogenase (NADP+, L-glutamate forming): DCS_03399 (63716042).
- Cephalosporin C <=> (7R)-7-(5-Carboxy-5-oxopentanoyl)aminocephalosporinate. Cephalosporin C + H2O + Oxygen <=> (7R)-7-(5-Carboxy-5-oxopentanoyl)aminocephalosporinate + Ammonia + Hydrogen peroxide (R07400, EC 1.4.3.3). Catalysed by D-amino-acid oxidase: DCS_06244 (63718887).
- S-Adenosyl-L-methionine <=> S-Adenosylmethioninamine. S-Adenosyl-L-methionine + H+ <=> S-Adenosylmethioninamine + CO2 (R00178, EC 4.1.1.50). Catalysed by S-adenosylmethionine decarboxylase: DCS_01982 (63714625).
- L-Arginine <=> Urea + L-Ornithine. L-Arginine + H2O <=> L-Ornithine + Urea (R00551, EC 3.5.3.1). Catalysed by arginase: DCS_06826 (63719469).
- Urea <=> Urea-1-carboxylate. ATP + Urea + HCO3- <=> ADP + Orthophosphate + Urea-1-carboxylate (R00774, EC 6.3.4.6). Catalysed by urea/guanidine carboxylase: DCS_06770 (63719413); urea carboxylase / allophanate hydrolase: DCS_06073 (63718716).
- Urea-1-carboxylate <=> CO2. Urea-1-carboxylate + H2O <=> 2 CO2 + 2 Ammonia (R00005, EC 3.5.1.54). Catalysed by urea carboxylase / allophanate hydrolase: DCS_06073.
- Prephenate <=> 3-(4-Hydroxyphenyl)pyruvate. Prephenate + NADP+ <=> 3-(4-Hydroxyphenyl)pyruvate + CO2 + NADPH + H+ (R01730, EC 1.3.1.13). Catalysed by prephenate dehydrogenase (NADP+): DCS_07836 (63720479).
- Isocitrate <=> 2-Oxoglutarate. Isocitrate + NAD+ <=> 2-Oxoglutarate + CO2 + NADH + H+ (R00709, EC 1.1.1.41). Catalysed by isocitrate dehydrogenase (NAD+): DCS_00684 (63713327), DCS_08035 (63720678).
- Isocitrate <=> Oxalosuccinate. Isocitrate + NADP+ <=> Oxalosuccinate + NADPH + H+ (R01899, EC 1.1.1.42). Catalysed by isocitrate dehydrogenase: DCS_01722 (63714365).
- Oxalosuccinate <=> 2-Oxoglutarate. Oxalosuccinate <=> 2-Oxoglutarate + CO2 (R00268, EC 1.1.1.42). Catalysed by isocitrate dehydrogenase: DCS_01722.
- (S)-Malate <=> Fumarate. (S)-Malate <=> Fumarate + H2O (R01082, EC 4.2.1.2). Catalysed by fumarate hydratase, class II: DCS_01067 (63713710).
- D-Glucose 1-phosphate <=> alpha-D-Glucose 6-phosphate (R00959, EC 5.4.2.2). Catalysed by phosphoglucomutase: DCS_03889 (63716532).
- alpha-D-Glucose 6-phosphate <=> beta-D-Glucose 6-phosphate (R02739, EC 5.1.3.15, 5.3.1.9). Catalysed by glucose-6-phosphate 1-epimerase: DCS_06518 (63719161); glucose-6-phosphate isomerase: DCS_04427 (63717070).
- D-Glucono-1,5-lactone 6-phosphate <=> 6-Phospho-D-gluconate. D-Glucono-1,5-lactone 6-phosphate + H2O <=> 6-Phospho-D-gluconate (R02035, EC 3.1.1.31). Catalysed by 6-phosphogluconolactonase: DCS_04796 (63717439).
- 6-Phospho-D-gluconate <=> D-Ribulose 5-phosphate. 6-Phospho-D-gluconate + NADP+ <=> D-Ribulose 5-phosphate + CO2 + NADPH + H+ (R01528, EC 1.1.1.44). Catalysed by 6-phosphogluconate dehydrogenase: DCS_07483 (63720126).
- 6-Phospho-D-gluconate <=> D-Ribulose 5-phosphate. 6-Phospho-D-gluconate + NAD+ <=> D-Ribulose 5-phosphate + CO2 + NADH + H+ (R10221, EC 1.1.1.343). Catalysed by 6-phosphogluconate dehydrogenase: DCS_07483.
- alpha-D-Glucose 6-phosphate <=> beta-D-Fructose 6-phosphate (R02740, EC 5.3.1.9). Catalysed by glucose-6-phosphate isomerase: DCS_04427.
- alpha-D-Glucose 6-phosphate <=> D-Fructose 6-phosphate (R13199, EC 5.3.1.9). Catalysed by glucose-6-phosphate isomerase: DCS_04427.
- D-Glucose 1-phosphate <=> D-Glucose 6-phosphate (R08639, EC 5.4.2.2). Catalysed by phosphoglucomutase: DCS_03889.
- D-Glucose 6-phosphate <=> D-Glucose. ATP + D-Glucose <=> ADP + D-Glucose 6-phosphate (R00299, EC 2.7.1.1). Catalysed by hexokinase: DCS_02155 (63714798), DCS_04718 (63717361), DCS_06908 (63719551).
- D-Glucono-1,5-lactone <=> D-Gluconic acid. D-Glucono-1,5-lactone + H2O <=> D-Gluconic acid (R01519, EC 3.1.1.17). Catalysed by gluconolactonase: DCS_05954 (63718597).
- D-Gluconic acid <=> 6-Phospho-D-gluconate. ATP + D-Gluconic acid <=> ADP + 6-Phospho-D-gluconate (R01737, EC 2.7.1.12). Catalysed by gluconokinase: DCS_07575 (63720218).
- D-Glucose 6-phosphate <=> D-Fructose 6-phosphate (R00771, EC 5.3.1.9). Catalysed by glucose-6-phosphate isomerase: DCS_04427.
- D-Glucose 6-phosphate <=> 1D-myo-Inositol 3-phosphate (R07324, EC 5.5.1.4). Catalysed by myo-inositol-1-phosphate synthase: DCS_02954 (63715597).
- 1D-myo-Inositol 3-phosphate <=> myo-Inositol. 1D-myo-Inositol 3-phosphate + H2O <=> myo-Inositol + Orthophosphate (R01187, EC 3.1.3.25). Catalysed by myo-inositol-1(or 4)-monophosphatase: DCS_00766 (63713409).
- Starch <=> D-Glucose 1-phosphate. Starch + Orthophosphate <=> Amylose + D-Glucose 1-phosphate (R02111, EC 2.4.1.1). Catalysed by glycogen phosphorylase: DCS_00656 (63713299); glycogen debranching enzyme: DCS_00180 (63712823).
- alpha,alpha-Trehalose <=> D-Glucose. alpha,alpha-Trehalose + H2O <=> 2 D-Glucose (R00010, EC 3.2.1.28). Catalysed by alpha,alpha-trehalase: DCS_01834 (63714477), DCS_03926 (63716569), DCS_06052 (63718695); alpha,alpha-trehalase: DCS_04421 (63717064).
- L-Homoserine <=> O-Succinyl-L-homoserine. Succinyl-CoA + L-Homoserine <=> CoA + O-Succinyl-L-homoserine (R01777, EC 2.3.1.46). Catalysed by homoserine O-acetyltransferase/O-succinyltransferase: DCS_02527 (63715170).
- O-Succinyl-L-homoserine <=> Succinate + L-Cystathionine. O-Succinyl-L-homoserine + L-Cysteine <=> L-Cystathionine + Succinate (R03260, EC 2.5.1.48). Catalysed by cystathionine gamma-synthase: DCS_01879 (63714522), DCS_01919 (63714562), DCS_02448 (63715091).
- Succinate <=> Succinyl-CoA. GTP + Succinate + CoA <=> GDP + Orthophosphate + Succinyl-CoA (R00432, EC 6.2.1.4). Catalysed by succinyl-CoA synthetase alpha subunit: DCS_04128 (63716771), DCS_04378 (63717021); succinyl-CoA synthetase beta subunit: DCS_04372 (63717015), DCS_07841 (63720484).
- Succinate <=> Succinyl-CoA. ITP + Succinate + CoA <=> IDP + Orthophosphate + Succinyl-CoA (R00727, EC 6.2.1.4). Catalysed by succinyl-CoA synthetase alpha subunit: DCS_04128, DCS_04378; succinyl-CoA synthetase beta subunit: DCS_04372, DCS_07841.
- Succinate <=> Fumarate. Quinone + Succinate <=> Hydroquinone + Fumarate (R02164, EC 1.3.5.1). Catalysed by succinate dehydrogenase (ubiquinone) flavoprotein subunit: DCS_05205 (63717848); succinate dehydrogenase (ubiquinone) iron-sulfur subunit: DCS_03932 (63716575); succinate dehydrogenase (ubiquinone) cytochrome b560 subunit: DCS_04233 (63716876); succinate dehydrogenase (ubiquinone) membrane anchor subunit: DCS_03756 (63716399).
- L-Threonine <=> Glycine. L-Threonine <=> Glycine + Acetaldehyde (R00751, EC 4.1.2.48). Catalysed by threonine aldolase: DCS_03061 (63715704), DCS_05089 (63717732).
- L-Threonine <=> 2-Oxobutanoate. L-Threonine <=> 2-Oxobutanoate + Ammonia (R00996, EC 4.3.1.19). Catalysed by threonine dehydratase: DCS_01557, DCS_04542; L-serine/L-threonine ammonia-lyase: DCS_05778.
- Fe-coproporphyrin III <=> Coproporphyrin III. Fe-coproporphyrin III + 2 H+ <=> Coproporphyrin III + Fe2+ (R11329, EC 4.99.1.9). Catalysed by protoporphyrin/coproporphyrin ferrochelatase: DCS_00742.
- Aminofructose 6-phosphate <=> Iminoerythrose 4-phosphate. Aminofructose 6-phosphate + D-Ribose 5-phosphate <=> Iminoerythrose 4-phosphate + Sedoheptulose 7-phosphate (R06590, EC 2.2.1.1). Catalysed by transketolase: DCS_05372.
- Cadaverine <=> 5-Aminopentanal. Cadaverine + H2O + Oxygen <=> 5-Aminopentanal + Ammonia + Hydrogen peroxide (R06740, EC 1.4.3.21). Catalysed by primary-amine oxidase: DCS_04637, DCS_04996.
- AMP <=> ADP. ADP + H2O <=> AMP + Orthophosphate (R00122, EC 3.6.1.5). Catalysed by Golgi apyrase: DCS_07827.
- AMP <=> ADP. ATP + AMP <=> 2 ADP (R00127, EC 2.7.4.3). Catalysed by adenylate kinase: DCS_06503 (63719146); adenylate kinase: DCS_05546 (63718189).
- AMP <=> IMP. AMP + H2O <=> IMP + Ammonia (R00181, EC 3.5.4.6). Catalysed by AMP deaminase: DCS_06460 (63719103).
- IMP <=> 1-(5'-Phosphoribosyl)-5-formamido-4-imidazolecarboxamide. IMP + H2O <=> 1-(5'-Phosphoribosyl)-5-formamido-4-imidazolecarboxamide (R01127, EC 3.5.4.10). Catalysed by phosphoribosylaminoimidazolecarboxamide formyltransferase / IMP cyclohydrolase: DCS_05554 (63718197).
- IMP <=> Xanthosine 5'-phosphate. IMP + NAD+ + H2O <=> Xanthosine 5'-phosphate + NADH + H+ (R01130, EC 1.1.1.205). Catalysed by IMP dehydrogenase: DCS_06497 (63719140).
- AMP <=> ADP. Nucleoside triphosphate + AMP <=> NDP + ADP (R00333, EC 2.7.4.10). Catalysed by nucleoside-triphosphate--adenylate kinase: DCS_04313 (63716956).
- L-Asparagine <=> L-Aspartate. L-Asparagine + H2O <=> L-Aspartate + Ammonia (R00485, EC 3.5.1.1). Catalysed by L-asparaginase: DCS_05603 (63718246).
- Sulfate <=> Adenylyl sulfate. ATP + Sulfate <=> Diphosphate + Adenylyl sulfate (R00529, EC 2.7.7.4). Catalysed by sulfate adenylyltransferase: DCS_00953 (63713596).
- L-Asparagine <=> L-Aspartate. ATP + L-Aspartate + L-Glutamine + H2O <=> AMP + Diphosphate + L-Asparagine + L-Glutamate (R00578, EC 6.3.5.4). Catalysed by asparagine synthase (glutamine-hydrolysing): DCS_04113 (63716756).
- N-Acetylornithine <=> L-Ornithine. N-Acetylornithine + H2O <=> Acetate + L-Ornithine (R00669, EC 3.5.1.16). Catalysed by acetylornithine deacetylase: DCS_08060 (63720703).
- Ethanol <=> Acetaldehyde. Ethanol + NADP+ <=> Acetaldehyde + NADPH + H+ (R00746, EC 1.1.1.2). Catalysed by alcohol dehydrogenase (NADP+): DCS_08138 (63720781).
- Ethanol <=> Acetaldehyde. Ethanol + NAD+ <=> Acetaldehyde + NADH + H+ (R00754, EC 1.1.1.1). Catalysed by S-(hydroxymethyl)glutathione dehydrogenase / alcohol dehydrogenase: DCS_01463 (63714106); alcohol dehydrogenase, propanol-preferring: DCS_06157 (63718800).
- 5-Phosphoribosylamine <=> 5-Phospho-alpha-D-ribose 1-diphosphate. 5-Phosphoribosylamine + Diphosphate + L-Glutamate <=> L-Glutamine + 5-Phospho-alpha-D-ribose 1-diphosphate + H2O (R01072, EC 2.4.2.14). Catalysed by amidophosphoribosyltransferase: DCS_03938 (63716581).
- L-Leucine <=> 4-Methyl-2-oxopentanoate. L-Leucine + 2-Oxoglutarate <=> 4-Methyl-2-oxopentanoate + L-Glutamate (R01090, EC 2.6.1.42). Catalysed by branched-chain amino acid aminotransferase: DCS_04401, DCS_05920, DCS_07019, DCS_08049.
- Butanoyl-CoA <=> Crotonoyl-CoA. Butanoyl-CoA + FAD <=> FADH2 + Crotonoyl-CoA (R01175, EC 1.3.8.7). Catalysed by acyl-CoA dehydrogenase: DCS_01361 (63714004), DCS_02760 (63715403); short-chain 2-methylacyl-CoA dehydrogenase: DCS_00263 (63712906).
- alpha-D-Glucose <=> beta-D-Glucose (R01602, EC 5.1.3.3). Catalysed by aldose 1-epimerase: DCS_02345 (63714988), DCS_06811 (63719454).
- beta-D-Glucose <=> beta-D-Glucose 6-phosphate. ATP + beta-D-Glucose <=> ADP + beta-D-Glucose 6-phosphate (R01600, EC 2.7.1.1). Catalysed by hexokinase: DCS_02155, DCS_04718, DCS_06908.
- Apo-[acyl-carrier protein] <=> Acyl-carrier protein. CoA + Apo-[acyl-carrier protein] <=> Adenosine 3',5'-bisphosphate + Acyl-carrier protein (R01625, EC 2.7.8.7). Catalysed by holo-[acyl-carrier protein] synthase: DCS_00659 (63713302).
- alpha-D-Glucose <=> alpha-D-Glucose 6-phosphate. ATP + alpha-D-Glucose <=> ADP + alpha-D-Glucose 6-phosphate (R01786, EC 2.7.1.1). Catalysed by hexokinase: DCS_02155, DCS_04718, DCS_06908.
- Homoisocitrate <=> 2-Oxoadipate. Homoisocitrate + NAD+ <=> 2-Oxoadipate + CO2 + NADH + H+ (R01934, EC 1.1.1.87). Catalysed by homoisocitrate dehydrogenase: DCS_07882 (63720525).
- 2-Hexaprenyl-3-methyl-5-hydroxy-6-methoxy-1,4-benzoquinone <=> Ubiquinone-6. 2-Hexaprenyl-3-methyl-5-hydroxy-6-methoxy-1,4-benzoquinone + S-Adenosyl-L-methionine <=> Ubiquinone-6 + S-Adenosyl-L-homocysteine (R02175, EC 2.1.1.64). Catalysed by polyprenyldihydroxybenzoate methyltransferase / 3-demethylubiquinol 3-O-methyltransferase: DCS_07092.
- N-Acetylornithine <=> N-Acetyl-L-glutamate 5-semialdehyde. N-Acetylornithine + 2-Oxoglutarate <=> N-Acetyl-L-glutamate 5-semialdehyde + L-Glutamate (R02283, EC 2.6.1.11). Catalysed by acetylornithine aminotransferase: DCS_08103 (63720746).
- Prunasin <=> Mandelonitrile. Prunasin + H2O <=> Mandelonitrile + D-Glucose (R02558, EC 3.2.1.21). Catalysed by beta-glucosidase: DCS_01189; beta-glucosidase: DCS_03462, DCS_04253.
- Prunasin <=> Amygdalin. Prunasin + D-Glucose <=> Amygdalin + H2O (R02985, EC 3.2.1.21). Catalysed by beta-glucosidase: DCS_01189; beta-glucosidase: DCS_03462, DCS_04253.
- (S)-3-Hydroxybutanoyl-CoA <=> Crotonoyl-CoA. (S)-3-Hydroxybutanoyl-CoA <=> Crotonoyl-CoA + H2O (R03026, EC 4.2.1.17). Catalysed by enoyl-CoA hydratase: DCS_01207 (63713850), DCS_02498 (63715141).
- (S)-2-Methylbutanoyl-CoA <=> 2-Methylbut-2-enoyl-CoA. (S)-2-Methylbutanoyl-CoA + Acceptor <=> 2-Methylbut-2-enoyl-CoA + Reduced acceptor (R03172, EC 1.3.8.5, 1.3.8.7). Catalysed by acyl-CoA dehydrogenase: DCS_01361, DCS_02760; short-chain 2-methylacyl-CoA dehydrogenase: DCS_00263.
- Links (S)-2-Methylbutanoyl-CoA and CoA. (S)-2-Methylbutanoyl-CoA + Enzyme N6-(dihydrolipoyl)lysine <=> CoA + [Dihydrolipoyllysine-residue (2-methylpropanoyl)transferase] S-(2-methylbutanoyl)dihydrolipoyllysine (R03174, EC 2.3.1.168). Catalysed by 2-oxoisovalerate dehydrogenase E2 component (dihydrolipoyl transacylase): DCS_07574 (63720217).
- Lathosterol <=> 5alpha-Cholest-8-en-3beta-ol (R03353, EC 5.3.3.5). Catalysed by cholestenol Delta-isomerase: DCS_02930, DCS_06035.
- 5-Phosphoribosylamine <=> 5'-Phosphoribosylglycinamide. ATP + 5-Phosphoribosylamine + Glycine <=> ADP + Orthophosphate + 5'-Phosphoribosylglycinamide (R04144, EC 6.3.4.13). Catalysed by phosphoribosylamine--glycine ligase / phosphoribosylformylglycinamidine cyclo-ligase: DCS_03643 (63716286).
- 5'-Phosphoribosylglycinamide <=> 5'-Phosphoribosyl-N-formylglycinamide. 10-Formyltetrahydrofolate + 5'-Phosphoribosylglycinamide <=> Tetrahydrofolate + 5'-Phosphoribosyl-N-formylglycinamide (R04325, EC 2.1.2.2). Catalysed by phosphoribosylglycinamide formyltransferase: DCS_00036 (63712679).
- 5'-Phosphoribosyl-N-formylglycinamide <=> 2-(Formamido)-N1-(5'-phosphoribosyl)acetamidine. ATP + 5'-Phosphoribosyl-N-formylglycinamide + L-Glutamine + H2O <=> ADP + Orthophosphate + 2-(Formamido)-N1-(5'-phosphoribosyl)acetamidine + L-Glutamate (R04463, EC 6.3.5.3). Catalysed by phosphoribosylformylglycinamidine synthase: DCS_05518 (63718161).
- 2-(Formamido)-N1-(5'-phosphoribosyl)acetamidine <=> Aminoimidazole ribotide. ATP + 2-(Formamido)-N1-(5'-phosphoribosyl)acetamidine <=> ADP + Orthophosphate + Aminoimidazole ribotide (R04208, EC 6.3.3.1). Catalysed by phosphoribosylamine--glycine ligase / phosphoribosylformylglycinamidine cyclo-ligase: DCS_03643.
- 1-(5-Phospho-D-ribosyl)-5-amino-4-imidazolecarboxylate <=> Aminoimidazole ribotide. 1-(5-Phospho-D-ribosyl)-5-amino-4-imidazolecarboxylate <=> Aminoimidazole ribotide + CO2 (R04209, EC 4.1.1.21). Catalysed by phosphoribosylaminoimidazole carboxylase: DCS_08007 (63720650).
- 1-(5-Phospho-D-ribosyl)-5-amino-4-imidazolecarboxylate <=> 1-(5'-Phosphoribosyl)-5-amino-4-(N-succinocarboxamide)-imidazole. ATP + 1-(5-Phospho-D-ribosyl)-5-amino-4-imidazolecarboxylate + L-Aspartate <=> ADP + Orthophosphate + 1-(5'-Phosphoribosyl)-5-amino-4-(N-succinocarboxamide)-imidazole (R04591, EC 6.3.2.6). Catalysed by phosphoribosylaminoimidazole-succinocarboxamide synthase: DCS_05028 (63717671).
- 1-(5'-Phosphoribosyl)-5-amino-4-(N-succinocarboxamide)-imidazole <=> 1-(5'-Phosphoribosyl)-5-amino-4-imidazolecarboxamide. 1-(5'-Phosphoribosyl)-5-amino-4-(N-succinocarboxamide)-imidazole <=> Fumarate + 1-(5'-Phosphoribosyl)-5-amino-4-imidazolecarboxamide (R04559, EC 4.3.2.2). Catalysed by adenylosuccinate lyase: DCS_06843 (63719486).
- 1-(5'-Phosphoribosyl)-5-amino-4-imidazolecarboxamide <=> 1-(5'-Phosphoribosyl)-5-formamido-4-imidazolecarboxamide. 10-Formyltetrahydrofolate + 1-(5'-Phosphoribosyl)-5-amino-4-imidazolecarboxamide <=> Tetrahydrofolate + 1-(5'-Phosphoribosyl)-5-formamido-4-imidazolecarboxamide (R04560, EC 2.1.2.3). Catalysed by phosphoribosylaminoimidazolecarboxamide formyltransferase / IMP cyclohydrolase: DCS_05554.
- (2S,3S)-3-Hydroxy-2-methylbutanoyl-CoA <=> 2-Methylbut-2-enoyl-CoA. (2S,3S)-3-Hydroxy-2-methylbutanoyl-CoA <=> 2-Methylbut-2-enoyl-CoA + H2O (R04204, EC 4.2.1.17). Catalysed by enoyl-CoA hydratase: DCS_01207, DCS_02498.
- Homoisocitrate <=> (Z)-But-1-ene-1,2,4-tricarboxylate. Homoisocitrate <=> (Z)-But-1-ene-1,2,4-tricarboxylate + H2O (R04371, EC 4.2.1.36). Catalysed by homoaconitate hydratase: DCS_06316 (63718959).
- Lathosterol <=> 7-Dehydrocholesterol. Lathosterol + 2 Ferrocytochrome b5 + Oxygen + 2 H+ <=> 7-Dehydrocholesterol + 2 Ferricytochrome b5 + 2 H2O (R07215, EC 1.14.19.20). Catalysed by Delta7-sterol 5-desaturase: DCS_03033.
- 1,7-Dimethylxanthine <=> 1,7-Dimethyluric acid. 1,7-Dimethylxanthine + Oxygen + H2O <=> 1,7-Dimethyluric acid + Hydrogen peroxide (R07977, EC 1.17.3.2). Catalysed by xanthine dehydrogenase/oxidase: DCS_08090 (63720733).
- Very-long-chain (3R)-3-hydroxyacyl-CoA <=> Very-long-chain 3-oxoacyl-CoA. Very-long-chain (3R)-3-hydroxyacyl-CoA + NADP+ <=> Very-long-chain 3-oxoacyl-CoA + NADPH + H+ (R10826, EC 1.1.1.330). Catalysed by 17beta-estradiol 17-dehydrogenase / very-long-chain 3-oxoacyl-CoA reductase: DCS_02510 (63715153), DCS_03383 (63716026).
- Very-long-chain (3R)-3-hydroxyacyl-CoA <=> Very-long-chain trans-2,3-dehydroacyl-CoA. Very-long-chain (3R)-3-hydroxyacyl-CoA <=> Very-long-chain trans-2,3-dehydroacyl-CoA + H2O (R10827, EC 4.2.1.134). Catalysed by very-long-chain (3R)-3-hydroxyacyl-CoA dehydratase: DCS_01174 (63713817).
- Very-long-chain trans-2,3-dehydroacyl-CoA <=> Very-long-chain acyl-CoA. Very-long-chain acyl-CoA + NADP+ <=> Very-long-chain trans-2,3-dehydroacyl-CoA + NADPH + H+ (R10828, EC 1.3.1.93). Catalysed by very-long-chain enoyl-CoA reductase: DCS_02353 (63714996).
- UDP-glucose <=> D-Glucose 1-phosphate. UTP + D-Glucose 1-phosphate <=> Diphosphate + UDP-glucose (R00289, EC 2.7.7.9). Catalysed by UTP--glucose-1-phosphate uridylyltransferase: DCS_04700 (63717343).
- UDP-glucose <=> Amylose. UDP-glucose + Amylose <=> UDP + Amylose (R00292, EC 2.4.1.11). Catalysed by glycogen synthase: DCS_03983 (63716626); glycogenin: DCS_00770 (63713413).
- D-Fructose <=> D-Fructose 6-phosphate. ATP + D-Fructose <=> ADP + D-Fructose 6-phosphate (R00760, EC 2.7.1.1). Catalysed by hexokinase: DCS_02155, DCS_04718, DCS_06908.
- Sucrose <=> D-Fructose. Sucrose + H2O <=> D-Fructose + D-Glucose (R00801, EC 3.2.1.20). Catalysed by alpha-glucosidase: DCS_04337 (63716980).
- UDP-glucose <=> alpha,alpha'-Trehalose 6-phosphate. UDP-glucose + alpha-D-Glucose 6-phosphate <=> UDP + alpha,alpha'-Trehalose 6-phosphate (R02737, EC 2.4.1.15). Catalysed by trehalose 6-phosphate synthase: DCS_06819 (63719462); trehalose 6-phosphate synthase/phosphatase: DCS_03202 (63715845).
- alpha,alpha'-Trehalose 6-phosphate <=> alpha,alpha-Trehalose. alpha,alpha'-Trehalose 6-phosphate + H2O <=> alpha,alpha-Trehalose + Orthophosphate (R02778, EC 3.1.3.12). Catalysed by trehalose 6-phosphate synthase/phosphatase: DCS_03202.
- (S)-3-Methyl-2-oxopentanoic acid + Enzyme N6-(lipoyl)lysine <=> [Dihydrolipoyllysine-residue (2-methylpropanoyl)transferase] S-(2-methylbutanoyl)dihydrolipoyllysine + CO2 (R04225, EC 1.2.4.4). Catalysed by 2-oxoisovalerate dehydrogenase E1 component subunit alpha: DCS_02174 (63714817); 2-oxoisovalerate dehydrogenase E1 component subunit beta: DCS_06921 (63719564).
- Episterol + 2 Ferrocytochrome b5 + Oxygen + 2 H+ <=> 5,7,24(28)-Ergostatrienol + 2 Ferricytochrome b5 + 2 H2O (R07505). Catalysed by Delta7-sterol 5-desaturase: DCS_03033.
- Enzyme N6-(dihydrolipoyl)lysine + NAD+ <=> Enzyme N6-(lipoyl)lysine + NADH + H+ (R07618, EC 1.8.1.4). Catalysed by dihydrolipoyl dehydrogenase: DCS_01842.

Other genes on the map
- DCS_01863 (63714506): (RefSeq) pyruvate decarboxylase [K01568; EC 4.1.1.1]
- DCS_02138 (63714781): (RefSeq) aminotransferase family protein [K20247; EC 4.4.1.36]
- DCS_08048 (63720691): (RefSeq) trehalose phosphate synthase [K22337]

Modules complete in this genome
- Valine/isoleucine biosynthesis, pyruvate => valine / 2-oxobutanoate => isoleucine (M00019)
- Shikimate pathway, phosphoenolpyruvate + erythrose-4P => chorismate (M00022)
- Tryptophan biosynthesis, chorismate => tryptophan (M00023)
- Phenylalanine biosynthesis, chorismate => phenylpyruvate => phenylalanine (M00024)
- C10-C20 isoprenoid biosynthesis, non-plant eukaryotes (M00367)
- Histidine biosynthesis, PRPP => histidine (M00026)
- Glyoxylate cycle (M00012)
- Ergocalciferol biosynthesis, FPP => ergosterol/ergocalciferol (M00102)
- Leucine biosynthesis, 2-oxoisovalerate => 2-oxoisocaproate (M00432)
- Heme biosynthesis, animals and fungi, glycine => heme (M00868)
- Ergothioneine biosynthesis, fungi, histidine => ergothioneine (M01061)
- Ferricrocin biosynthesis, ornithine => ferricrocin (M01070)
